# Biosynthesis of amino acids - Microbacterium sp. SGAir0570
KEGG pathway mics01230
Organism: Microbacterium sp. SGAir0570 (Prokaryotes > Bacteria > Actinomycetota > Microbacterium)
Derived from the reference map by orthology, which does not show that the pathway is active here.
Class: Pathway map

This map presents a modular architecture of the biosynthesis pathways of twenty amino acids, which may be viewed as consisting of the core part and its extensions. The core part is the KEGG module for conversion of three-carbon compounds from glyceraldehyde-3P to pyruvate, together with the pathways around serine and glycine. This KEGG module is the most conserved one in the KEGG MODULE database and is found in almost all the completely sequenced genomes. The extensions are the pathways containing the reaction modules RM001, RM033, RM032, and RM002 for biosynthesis of branched-chain amino acids (left) and basic amino acids (bottom), and the pathways for biosynthesis of histidine and aromatic amino acids (top right). It is interesting to note that the so-called essential amino acids that cannot be synthesized in human and other organisms generally appear in these extensions. Furthermore, the bottom extension of basic amino acids appears to be most divergent containing multiple pathways for lysine biosynthesis and multiple gene sets for arginine biosynthesis.

## Valine/isoleucine biosynthesis, pyruvate => valine / 2-oxobutanoate => isoleucine (module M00019, complete in this genome)
1) Pyruvate => (S)-2-Acetolactate. (S)-2-Acetolactate + CO2 <=> 2 Pyruvate (R00226, EC 2.2.1.6). Catalysed by acetolactate synthase I/II/III large subunit: C1N74_03255, C1N74_05505, C1N74_07235; acetolactate synthase I/III small subunit: C1N74_07240.
2) (S)-2-Acetolactate <=> 3-Hydroxy-3-methyl-2-oxobutanoic acid (R05071, EC 1.1.1.86). Catalysed by ketol-acid reductoisomerase: C1N74_07245.
3) 3-Hydroxy-3-methyl-2-oxobutanoic acid => (R)-2,3-Dihydroxy-3-methylbutanoate. (R)-2,3-Dihydroxy-3-methylbutanoate + NADP+ <=> 3-Hydroxy-3-methyl-2-oxobutanoic acid + NADPH + H+ (R04440, EC 1.1.1.86). Catalysed by ketol-acid reductoisomerase: C1N74_07245.
Alternative to steps 2-3: (S)-2-Acetolactate => (R)-2,3-Dihydroxy-3-methylbutanoate. (R)-2,3-Dihydroxy-3-methylbutanoate + NADP+ <=> (S)-2-Acetolactate + NADPH + H+ (R04439, EC 1.1.1.86). Catalysed by ketol-acid reductoisomerase: C1N74_07245.
4) (R)-2,3-Dihydroxy-3-methylbutanoate => 3-Methyl-2-oxobutanoic acid. (R)-2,3-Dihydroxy-3-methylbutanoate <=> 3-Methyl-2-oxobutanoic acid + H2O (R04441, EC 4.2.1.9). Catalysed by dihydroxy-acid dehydratase: ilvD (C1N74_07230).
5) 3-Methyl-2-oxobutanoic acid <=> L-Valine. L-Valine + 2-Oxoglutarate <=> 3-Methyl-2-oxobutanoic acid + L-Glutamate (R01214, EC 2.6.1.42). Catalysed by branched-chain amino acid aminotransferase: C1N74_07285.
6) New starting compound: 2-Oxobutanoate => (S)-2-Aceto-2-hydroxybutanoate. Pyruvate + 2-Oxobutanoate <=> (S)-2-Aceto-2-hydroxybutanoate + CO2 (R08648, EC 2.2.1.6). Catalysed by acetolactate synthase I/II/III large subunit: C1N74_03255, C1N74_05505, C1N74_07235; acetolactate synthase I/III small subunit: C1N74_07240.
7) (S)-2-Aceto-2-hydroxybutanoate <=> (R)-3-Hydroxy-3-methyl-2-oxopentanoate (R05069, EC 1.1.1.86). Catalysed by ketol-acid reductoisomerase: C1N74_07245.
8) (R)-3-Hydroxy-3-methyl-2-oxopentanoate => (R)-2,3-Dihydroxy-3-methylpentanoate. (R)-2,3-Dihydroxy-3-methylpentanoate + NADP+ <=> (R)-3-Hydroxy-3-methyl-2-oxopentanoate + NADPH + H+ (R05068, EC 1.1.1.86). Catalysed by ketol-acid reductoisomerase: C1N74_07245.
9) (R)-2,3-Dihydroxy-3-methylpentanoate => (S)-3-Methyl-2-oxopentanoic acid. (R)-2,3-Dihydroxy-3-methylpentanoate <=> (S)-3-Methyl-2-oxopentanoic acid + H2O (R05070, EC 4.2.1.9). Catalysed by dihydroxy-acid dehydratase: ilvD.
10) (S)-3-Methyl-2-oxopentanoic acid <=> L-Isoleucine. L-Isoleucine + 2-Oxoglutarate <=> (S)-3-Methyl-2-oxopentanoic acid + L-Glutamate (R02199, EC 2.6.1.42). Catalysed by branched-chain amino acid aminotransferase: C1N74_07285.

## Lysine biosynthesis, succinyl-DAP pathway, aspartate => lysine (module M00016, complete in this genome)
1) L-Aspartate => 4-Phospho-L-aspartate. ATP + L-Aspartate <=> ADP + 4-Phospho-L-aspartate (R00480, EC 2.7.2.4). Catalysed by aspartate kinase: C1N74_11115.
2) 4-Phospho-L-aspartate => L-Aspartate 4-semialdehyde. L-Aspartate 4-semialdehyde + Orthophosphate + NADP+ <=> 4-Phospho-L-aspartate + NADPH + H+ (R02291, EC 1.2.1.11). Catalysed by aspartate-semialdehyde dehydrogenase: C1N74_11095.
3) L-Aspartate 4-semialdehyde => (2S,4S)-4-Hydroxy-2,3,4,5-tetrahydrodipicolinate. L-Aspartate 4-semialdehyde + Pyruvate <=> (2S,4S)-4-Hydroxy-2,3,4,5-tetrahydrodipicolinate + H2O (R10147, EC 4.3.3.7). Catalysed by 4-hydroxy-tetrahydrodipicolinate synthase: C1N74_03940, dapA (C1N74_05120).
4) (2S,4S)-4-Hydroxy-2,3,4,5-tetrahydrodipicolinate => 2,3,4,5-Tetrahydrodipicolinate. 2,3,4,5-Tetrahydrodipicolinate + NAD+ + H2O <=> (2S,4S)-4-Hydroxy-2,3,4,5-tetrahydrodipicolinate + NADH + H+ (R04198, EC 1.17.1.8). Catalysed by 4-hydroxy-tetrahydrodipicolinate reductase: dapB (C1N74_05080). Alternatively: 2,3,4,5-Tetrahydrodipicolinate + NADP+ + H2O <=> (2S,4S)-4-Hydroxy-2,3,4,5-tetrahydrodipicolinate + NADPH + H+ (R04199, EC 1.17.1.8). Catalysed by 4-hydroxy-tetrahydrodipicolinate reductase: dapB.
5) 2,3,4,5-Tetrahydrodipicolinate => N-Succinyl-2-L-amino-6-oxoheptanedioate. Succinyl-CoA + 2,3,4,5-Tetrahydrodipicolinate + H2O <=> CoA + N-Succinyl-2-L-amino-6-oxoheptanedioate (R04365, EC 2.3.1.117). Catalysed by 2,3,4,5-tetrahydropyridine-2,6-dicarboxylate N-succinyltransferase: dapD (C1N74_08895).
6) N-Succinyl-2-L-amino-6-oxoheptanedioate => N-Succinyl-LL-2,6-diaminoheptanedioate. N-Succinyl-LL-2,6-diaminoheptanedioate + 2-Oxoglutarate <=> N-Succinyl-2-L-amino-6-oxoheptanedioate + L-Glutamate (R04475, EC 2.6.1.17). Catalysed by acetylornithine/N-succinyldiaminopimelate aminotransferase: C1N74_05345; N-succinyldiaminopimelate aminotransferase: C1N74_06940.
7) N-Succinyl-LL-2,6-diaminoheptanedioate => LL-2,6-Diaminoheptanedioate. N-Succinyl-LL-2,6-diaminoheptanedioate + H2O <=> Succinate + LL-2,6-Diaminoheptanedioate (R02734, EC 3.5.1.18). Catalysed by succinyl-diaminopimelate desuccinylase: C1N74_08890.
8) LL-2,6-Diaminoheptanedioate <=> meso-2,6-Diaminoheptanedioate (R02735, EC 5.1.1.7). Catalysed by diaminopimelate epimerase: C1N74_05185.
9) meso-2,6-Diaminoheptanedioate => L-Lysine. meso-2,6-Diaminoheptanedioate <=> L-Lysine + CO2 (R00451, EC 4.1.1.20). Catalysed by diaminopimelate decarboxylase: lysA (C1N74_11505).

## Methionine biosynthesis, aspartate => homoserine => methionine (module M00017, complete in this genome)
1) L-Aspartate => 4-Phospho-L-aspartate. Reaction R00480 (C1N74_11115), as in step 1 of module M00016.
2) 4-Phospho-L-aspartate => L-Aspartate 4-semialdehyde. Reaction R02291 (C1N74_11095), as in step 2 of module M00016.
3) L-Aspartate 4-semialdehyde => L-Homoserine. L-Homoserine + NAD+ <=> L-Aspartate 4-semialdehyde + NADH + H+ (R01773, EC 1.1.1.3). Catalysed by homoserine dehydrogenase: C1N74_11500. Alternatively: L-Homoserine + NADP+ <=> L-Aspartate 4-semialdehyde + NADPH + H+ (R01775, EC 1.1.1.3). Catalysed by homoserine dehydrogenase: C1N74_11500.
4) L-Homoserine => O-Succinyl-L-homoserine. Succinyl-CoA + L-Homoserine <=> CoA + O-Succinyl-L-homoserine (R01777, EC 2.3.1.46). Catalysed by homoserine O-acetyltransferase/O-succinyltransferase: C1N74_11830.
5) O-Succinyl-L-homoserine => L-Cystathionine. O-Succinyl-L-homoserine + L-Cysteine <=> L-Cystathionine + Succinate (R03260, EC 2.5.1.48). Catalysed by cystathionine gamma-synthase: C1N74_03370.
6) From the product of step 3: L-Homoserine => O-Phospho-L-homoserine. ATP + L-Homoserine <=> ADP + O-Phospho-L-homoserine (R01771, EC 2.7.1.39). Catalysed by homoserine kinase: C1N74_11490.
7) O-Phospho-L-homoserine => L-Cystathionine. Reaction R13363. No gene is listed for this step.
8) L-Cystathionine => L-Homocysteine. L-Cystathionine + H2O <=> L-Homocysteine + Ammonia + Pyruvate (R01286, EC 4.4.1.13). Catalysed by cysteine-S-conjugate beta-lyase: C1N74_06160.
9) L-Homocysteine => L-Methionine. 5-Methyltetrahydropteroyltri-L-glutamate + L-Homocysteine <=> Tetrahydropteroyltri-L-glutamate + L-Methionine (R04405, EC 2.1.1.14). Catalysed by 5-methyltetrahydropteroyltriglutamate--homocysteine methyltransferase: C1N74_02065, C1N74_07045.

## Histidine biosynthesis, PRPP => histidine (module M00026, complete in this genome)
1) 5-Phospho-alpha-D-ribose 1-diphosphate => 1-(5-Phospho-D-ribosyl)-ATP. 1-(5-Phospho-D-ribosyl)-ATP + Diphosphate <=> ATP + 5-Phospho-alpha-D-ribose 1-diphosphate (R01071, EC 2.4.2.17). Catalysed by ATP phosphoribosyltransferase: C1N74_08650.
2) 1-(5-Phospho-D-ribosyl)-ATP => Phosphoribosyl-AMP. 1-(5-Phospho-D-ribosyl)-ATP + H2O <=> Phosphoribosyl-AMP + Diphosphate (R04035, EC 3.6.1.31). Catalysed by phosphoribosyl-ATP pyrophosphohydrolase: C1N74_08655.
3) Phosphoribosyl-AMP => 5-(5-Phospho-D-ribosylaminoformimino)-1-(5-phosphoribosyl)-imidazole-4-carboxamide. Phosphoribosyl-AMP + H2O <=> 5-(5-Phospho-D-ribosylaminoformimino)-1-(5-phosphoribosyl)-imidazole-4-carboxamide (R04037, EC 3.5.4.19). Catalysed by phosphoribosyl-AMP cyclohydrolase: C1N74_08640.
4) 5-(5-Phospho-D-ribosylaminoformimino)-1-(5-phosphoribosyl)-imidazole-4-carboxamide <=> N-(5'-Phospho-D-1'-ribulosylformimino)-5-amino-1-(5''-phospho-D-ribosyl)-4-imidazolecarboxamide (R04640, EC 5.3.1.16). Catalysed by phosphoribosyl isomerase A: C1N74_05230.
5) N-(5'-Phospho-D-1'-ribulosylformimino)-5-amino-1-(5''-phospho-D-ribosyl)-4-imidazolecarboxamide => D-erythro-1-(Imidazol-4-yl)glycerol 3-phosphate. N-(5'-Phospho-D-1'-ribulosylformimino)-5-amino-1-(5''-phospho-D-ribosyl)-4-imidazolecarboxamide + L-Glutamine <=> D-erythro-1-(Imidazol-4-yl)glycerol 3-phosphate + 1-(5'-Phosphoribosyl)-5-amino-4-imidazolecarboxamide + L-Glutamate (R04558, EC 4.3.2.10). Catalysed by imidazole glycerol-phosphate synthase subunit HisF: C1N74_08645; imidazole glycerol-phosphate synthase subunit HisH: C1N74_05225.
6) D-erythro-1-(Imidazol-4-yl)glycerol 3-phosphate => 3-(Imidazol-4-yl)-2-oxopropyl phosphate. D-erythro-1-(Imidazol-4-yl)glycerol 3-phosphate <=> 3-(Imidazol-4-yl)-2-oxopropyl phosphate + H2O (R03457, EC 4.2.1.19). Catalysed by imidazoleglycerol-phosphate dehydratase: C1N74_05220.
7) 3-(Imidazol-4-yl)-2-oxopropyl phosphate => L-Histidinol phosphate. L-Histidinol phosphate + 2-Oxoglutarate <=> 3-(Imidazol-4-yl)-2-oxopropyl phosphate + L-Glutamate (R03243, EC 2.6.1.9). Catalysed by histidinol-phosphate aminotransferase: C1N74_05215, C1N74_15235.
8) L-Histidinol phosphate => L-Histidinol. L-Histidinol phosphate + H2O <=> L-Histidinol + Orthophosphate (R03013, EC 3.1.3.15). Catalysed by histidinol-phosphatase: C1N74_07195.
9) L-Histidinol => L-Histidinal. L-Histidinol + NAD+ <=> L-Histidinal + NADH + H+ (R03012, EC 1.1.1.23). Catalysed by histidinol dehydrogenase: hisD (C1N74_05895).
10) L-Histidinal => L-Histidine. L-Histidinal + H2O + NAD+ <=> L-Histidine + NADH + H+ (R01163, EC 1.1.1.23). Catalysed by histidinol dehydrogenase: hisD.

## Glycolysis, core module involving three-carbon compounds (module M00002, complete in this genome)
1) Glycerone phosphate <=> D-Glyceraldehyde 3-phosphate. D-Glyceraldehyde 3-phosphate <=> Glycerone phosphate (R01015, EC 5.3.1.1). Catalysed by triosephosphate isomerase (TIM): C1N74_01100, C1N74_02590, C1N74_06075.
2) D-Glyceraldehyde 3-phosphate <=> 3-Phospho-D-glyceroyl phosphate. D-Glyceraldehyde 3-phosphate + Orthophosphate + NAD+ <=> 3-Phospho-D-glyceroyl phosphate + NADH + H+ (R01061, EC 1.2.1.12). Catalysed by glyceraldehyde 3-phosphate dehydrogenase (phosphorylating): gap (C1N74_06065).
3) 3-Phospho-D-glyceroyl phosphate <=> 3-Phospho-D-glycerate. ATP + 3-Phospho-D-glycerate <=> ADP + 3-Phospho-D-glyceroyl phosphate (R01512, EC 2.7.2.3). Catalysed by phosphoglycerate kinase: pgk (C1N74_06070).
4) 3-Phospho-D-glycerate <=> 2-Phospho-D-glycerate. 2-Phospho-D-glycerate <=> 3-Phospho-D-glycerate (R01518, EC 5.4.2.11). Catalysed by 2,3-bisphosphoglycerate-dependent phosphoglycerate mutase: C1N74_10600, C1N74_16230.
5) 2-Phospho-D-glycerate <=> Phosphoenolpyruvate. 2-Phospho-D-glycerate <=> Phosphoenolpyruvate + H2O (R00658, EC 4.2.1.11). Catalysed by enolase 1/2/3: C1N74_09270.
6) Phosphoenolpyruvate => Pyruvate. ATP + Pyruvate <=> ADP + Phosphoenolpyruvate (R00200, EC 2.7.1.40). Catalysed by pyruvate kinase: pyk (C1N74_08595).

## Ornithine biosynthesis, glutamate => ornithine (module M00028, complete in this genome)
1) L-Glutamate => N-Acetyl-L-glutamate. Acetyl-CoA + L-Glutamate <=> CoA + N-Acetyl-L-glutamate (R00259, EC 2.3.1.1). Catalysed by amino-acid N-acetyltransferase: C1N74_14615; glutamate N-acetyltransferase / amino-acid N-acetyltransferase: C1N74_05335.
2) N-Acetyl-L-glutamate => N-Acetyl-L-glutamate 5-phosphate. ATP + N-Acetyl-L-glutamate <=> ADP + N-Acetyl-L-glutamate 5-phosphate (R02649, EC 2.7.2.8). Catalysed by acetylglutamate kinase: argB (C1N74_05340).
3) N-Acetyl-L-glutamate 5-phosphate => N-Acetyl-L-glutamate 5-semialdehyde. N-Acetyl-L-glutamate 5-semialdehyde + Orthophosphate + NADP+ <=> N-Acetyl-L-glutamate 5-phosphate + NADPH + H+ (R03443, EC 1.2.1.38). Catalysed by N-acetyl-gamma-glutamyl-phosphate reductase: C1N74_05330.
4) N-Acetyl-L-glutamate 5-semialdehyde => N-Acetylornithine. N-Acetylornithine + 2-Oxoglutarate <=> N-Acetyl-L-glutamate 5-semialdehyde + L-Glutamate (R02283, EC 2.6.1.11). Catalysed by acetylornithine/N-succinyldiaminopimelate aminotransferase: C1N74_05345.
5) N-Acetylornithine => L-Ornithine. N-Acetylornithine + L-Glutamate <=> L-Ornithine + N-Acetyl-L-glutamate (R02282, EC 2.3.1.35). Catalysed by glutamate N-acetyltransferase / amino-acid N-acetyltransferase: C1N74_05335.

## Pentose phosphate pathway, non-oxidative phase, fructose-6P => ribose-5P (module M00007, complete in this genome)
1) D-Fructose 6-phosphate + D-Glyceraldehyde 3-phosphate <=> D-Erythrose 4-phosphate + D-Xylulose 5-phosphate (R01067, EC 2.2.1.1). Catalysed by transketolase: C1N74_06115, tkt (C1N74_10865), C1N74_14270.
2) D-Erythrose 4-phosphate + D-Fructose 6-phosphate <=> Sedoheptulose 7-phosphate + D-Glyceraldehyde 3-phosphate. Sedoheptulose 7-phosphate + D-Glyceraldehyde 3-phosphate <=> D-Erythrose 4-phosphate + D-Fructose 6-phosphate (R08575, EC 2.2.1.2). Catalysed by transaldolase: tal (C1N74_06110).
3) Sedoheptulose 7-phosphate + D-Glyceraldehyde 3-phosphate <=> D-Ribose 5-phosphate + D-Xylulose 5-phosphate (R01641, EC 2.2.1.1). Catalysed by transketolase: C1N74_06115, tkt, C1N74_14270.
4) D-Xylulose 5-phosphate <=> D-Ribulose 5-phosphate. D-Ribulose 5-phosphate <=> D-Xylulose 5-phosphate (R01529, EC 5.1.3.1). Catalysed by ribulose-phosphate 3-epimerase: rpe (C1N74_08660).
5) D-Ribulose 5-phosphate <=> D-Ribose 5-phosphate. D-Ribose 5-phosphate <=> D-Ribulose 5-phosphate (R01056, EC 5.3.1.6). Catalysed by ribose 5-phosphate isomerase B: C1N74_01105, C1N74_02595, C1N74_08005.

## Serine biosynthesis, glycerate-3P => serine (module M00020, complete in this genome)
1) 3-Phospho-D-glycerate <=> 3-Phosphonooxypyruvate. 3-Phospho-D-glycerate + NAD+ <=> 3-Phosphonooxypyruvate + NADH + H+ (R01513, EC 1.1.1.95). Catalysed by D-3-phosphoglycerate dehydrogenase / 2-oxoglutarate reductase: C1N74_07265, C1N74_15440.
2) 3-Phosphonooxypyruvate <=> O-Phospho-L-serine. O-Phospho-L-serine + 2-Oxoglutarate <=> 3-Phosphonooxypyruvate + L-Glutamate (R04173, EC 2.6.1.52). Catalysed by phosphoserine aminotransferase: C1N74_10355.
3) O-Phospho-L-serine => L-Serine. O-Phospho-L-serine + H2O <=> L-Serine + Orthophosphate (R00582, EC 3.1.3.3). Catalysed by phosphoserine phosphatase: serB (C1N74_06225).

## Citrate cycle, first carbon oxidation, oxaloacetate => 2-oxoglutarate (module M00010, complete in this genome)
1) Oxaloacetate + Acetyl-CoA => Citrate. Citrate + CoA <=> Acetyl-CoA + H2O + Oxaloacetate (R00351, EC 2.3.3.1, 2.3.3.5). Catalysed by citrate synthase: C1N74_08910; 2-methylcitrate synthase: C1N74_02375.
2) Citrate => Isocitrate. Citrate <=> cis-Aconitate + H2O (R01325, EC 4.2.1.3). Catalysed by aconitate hydratase: acnA (C1N74_06615). Then: Isocitrate <=> cis-Aconitate + H2O (R01900, EC 4.2.1.3). Catalysed by aconitate hydratase: acnA. Alternatively: Citrate <=> Isocitrate (R01324, EC 4.2.1.3). Catalysed by aconitate hydratase: acnA.
3) Isocitrate => 2-Oxoglutarate. Isocitrate + NADP+ <=> Oxalosuccinate + NADPH + H+ (R01899, EC 1.1.1.42). Catalysed by isocitrate dehydrogenase: C1N74_12660. Then: Oxalosuccinate <=> 2-Oxoglutarate + CO2 (R00268, EC 1.1.1.42). Catalysed by isocitrate dehydrogenase: C1N74_12660. Alternatively: Isocitrate + NADP+ <=> 2-Oxoglutarate + CO2 + NADPH + H+ (R00267, EC 1.1.1.42). Catalysed by isocitrate dehydrogenase: C1N74_12660.

## Proline biosynthesis, glutamate => proline (module M00015, complete in this genome)
1) L-Glutamate => L-Glutamyl 5-phosphate. ATP + L-Glutamate <=> ADP + L-Glutamyl 5-phosphate (R00239, EC 2.7.2.11). Catalysed by glutamate 5-kinase: proB (C1N74_08175).
2) L-Glutamyl 5-phosphate => L-Glutamate 5-semialdehyde. L-Glutamate 5-semialdehyde + Orthophosphate + NADP+ <=> L-Glutamyl 5-phosphate + NADPH + H+ (R03313, EC 1.2.1.41). Catalysed by glutamate-5-semialdehyde dehydrogenase: C1N74_08180.
3) L-Glutamate 5-semialdehyde => (S)-1-Pyrroline-5-carboxylate. L-Glutamate 5-semialdehyde <=> (S)-1-Pyrroline-5-carboxylate + H2O (R03314). Non-enzymatic.
4) (S)-1-Pyrroline-5-carboxylate => L-Proline. L-Proline + NADP+ <=> (S)-1-Pyrroline-5-carboxylate + NADPH + H+ (R01251, EC 1.5.1.2). Catalysed by pyrroline-5-carboxylate reductase: C1N74_03745.

## Arginine biosynthesis, ornithine => arginine (module M00844, complete in this genome)
1) Carbamoyl phosphate + L-Ornithine => L-Citrulline. Carbamoyl phosphate + L-Ornithine <=> Orthophosphate + L-Citrulline (R01398, EC 2.1.3.3). Catalysed by ornithine carbamoyltransferase: argF (C1N74_05350).
2) L-Citrulline + L-Aspartate => N-(L-Arginino)succinate. ATP + L-Citrulline + L-Aspartate <=> AMP + Diphosphate + N-(L-Arginino)succinate (R01954, EC 6.3.4.5). Catalysed by argininosuccinate synthase: C1N74_00320.
3) N-(L-Arginino)succinate => L-Arginine + Fumarate. N-(L-Arginino)succinate <=> Fumarate + L-Arginine (R01086, EC 4.3.2.1). Catalysed by argininosuccinate lyase: argH (C1N74_05360).

## Cysteine biosynthesis, serine => cysteine (module M00021, complete in this genome)
1) L-Serine => O-Acetyl-L-serine. L-Serine + Acetyl-CoA <=> O-Acetyl-L-serine + CoA (R00586, EC 2.3.1.30). Catalysed by serine O-acetyltransferase: cysE (C1N74_11475).
2) O-Acetyl-L-serine + Hydrogen sulfide => L-Cysteine. O-Acetyl-L-serine + Hydrogen sulfide <=> L-Cysteine + Acetate (R00897, EC 2.5.1.47). Catalysed by cysteine synthase: cysK (C1N74_11470).

## Shikimate pathway, phosphoenolpyruvate + erythrose-4P => chorismate (module M00022, partly present)
1) Phosphoenolpyruvate + D-Erythrose 4-phosphate => 2-Dehydro-3-deoxy-D-arabino-heptonate 7-phosphate. Phosphoenolpyruvate + D-Erythrose 4-phosphate + H2O <=> 2-Dehydro-3-deoxy-D-arabino-heptonate 7-phosphate + Orthophosphate (R01826, EC 2.5.1.54). Catalysed by 3-deoxy-7-phosphoheptulonate synthase: C1N74_05750.
2) 2-Dehydro-3-deoxy-D-arabino-heptonate 7-phosphate => 3-Dehydroquinate. 2-Dehydro-3-deoxy-D-arabino-heptonate 7-phosphate <=> 3-Dehydroquinate + Orthophosphate (R03083, EC 4.2.3.4). Catalysed by 3-dehydroquinate synthase: C1N74_06860.
3) 3-Dehydroquinate => 3-Dehydroshikimate. 3-Dehydroquinate <=> 3-Dehydroshikimate + H2O (R03084, EC 4.2.1.10). Catalysed by 3-dehydroquinate dehydratase II: aroQ (C1N74_06865).
4) 3-Dehydroshikimate => Shikimate. Reaction R02413. No gene is listed for this step.
5) Shikimate => Shikimate 3-phosphate. ATP + Shikimate <=> ADP + Shikimate 3-phosphate (R02412, EC 2.7.1.71). Catalysed by shikimate kinase: C1N74_06855.
6) Shikimate 3-phosphate => 5-O-(1-Carboxyvinyl)-3-phosphoshikimate. Phosphoenolpyruvate + Shikimate 3-phosphate <=> Orthophosphate + 5-O-(1-Carboxyvinyl)-3-phosphoshikimate (R03460, EC 2.5.1.19). Catalysed by 3-phosphoshikimate 1-carboxyvinyltransferase: aroA (C1N74_11895).
7) 5-O-(1-Carboxyvinyl)-3-phosphoshikimate => Chorismate. 5-O-(1-Carboxyvinyl)-3-phosphoshikimate <=> Chorismate + Orthophosphate (R01714, EC 4.2.3.5). Catalysed by chorismate synthase: C1N74_06850.

## Tryptophan biosynthesis, chorismate => tryptophan (module M00023, partly present)
1) Chorismate => Anthranilate. Reaction R00985 or R00986. No gene is listed for this step.
2) Anthranilate => N-(5-Phospho-D-ribosyl)anthranilate. N-(5-Phospho-D-ribosyl)anthranilate + Diphosphate <=> Anthranilate + 5-Phospho-alpha-D-ribose 1-diphosphate (R01073, EC 2.4.2.18). Catalysed by anthranilate phosphoribosyltransferase: trpD (C1N74_05965).
3) N-(5-Phospho-D-ribosyl)anthranilate <=> 1-(2-Carboxyphenylamino)-1-deoxy-D-ribulose 5-phosphate (R03509, EC 5.3.1.24). Catalysed by phosphoribosyl isomerase A: C1N74_05230.
4) 1-(2-Carboxyphenylamino)-1-deoxy-D-ribulose 5-phosphate => Indoleglycerol phosphate. 1-(2-Carboxyphenylamino)-1-deoxy-D-ribulose 5-phosphate <=> Indoleglycerol phosphate + CO2 + H2O (R03508, EC 4.1.1.48). Catalysed by indole-3-glycerol phosphate synthase: C1N74_08625.
5) Indoleglycerol phosphate => L-Tryptophan. L-Serine + Indoleglycerol phosphate <=> L-Tryptophan + D-Glyceraldehyde 3-phosphate + H2O (R02722, EC 4.2.1.20). Catalysed by tryptophan synthase alpha chain: C1N74_08615; tryptophan synthase beta chain: trpB (C1N74_08620).

## Phenylalanine biosynthesis, chorismate => phenylpyruvate => phenylalanine (module M00024, partly present)
1) Chorismate <=> Prephenate (R01715, EC 5.4.99.5). Catalysed by chorismate mutase: C1N74_00555.
2) Prephenate => Phenylpyruvate. Prephenate <=> Phenylpyruvate + H2O + CO2 (R01373, EC 4.2.1.51). Catalysed by prephenate dehydratase: C1N74_03070.
3) Phenylpyruvate => L-Phenylalanine. L-Phenylalanine + 2-Oxoglutarate <=> Phenylpyruvate + L-Glutamate (R00694, EC 2.6.1.1, 2.6.1.9). Catalysed by aspartate aminotransferase: C1N74_04230; histidinol-phosphate aminotransferase: C1N74_05215, C1N74_15235.

## Tyrosine biosynthesis, chorismate => HPP => tyrosine (module M00025, partly present)
1) Chorismate => Prephenate. Reaction R01715 (C1N74_00555), as in step 1 of module M00024.
2) Prephenate => 3-(4-Hydroxyphenyl)pyruvate. Prephenate + NAD+ <=> 3-(4-Hydroxyphenyl)pyruvate + CO2 + NADH + H+ (R01728, EC 1.3.1.12). Catalysed by prephenate dehydrogenase: C1N74_13035.
3) 3-(4-Hydroxyphenyl)pyruvate => L-Tyrosine. L-Tyrosine + 2-Oxoglutarate <=> 3-(4-Hydroxyphenyl)pyruvate + L-Glutamate (R00734, EC 2.6.1.1, 2.6.1.9). Catalysed by aspartate aminotransferase: C1N74_04230; histidinol-phosphate aminotransferase: C1N74_05215, C1N74_15235.

## Isoleucine biosynthesis, pyruvate => 2-oxobutanoate (module M00535, partly present)
1) Pyruvate => (R)-2-Methylmalate. Reaction R07399. No gene is listed for this step.
2) (R)-2-Methylmalate => 2-Methylmaleate. (R)-2-Methylmalate <=> 2-Methylmaleate + H2O (R03896, EC 4.2.1.35). Catalysed by 3-isopropylmalate/(R)-2-methylmalate dehydratase large subunit: leuC (C1N74_07400); 3-isopropylmalate/(R)-2-methylmalate dehydratase small subunit: leuD (C1N74_07405).
3) 2-Methylmaleate => D-erythro-3-Methylmalate. 2-Methylmaleate + H2O <=> D-erythro-3-Methylmalate (R03898, EC 4.2.1.35). Catalysed by 3-isopropylmalate/(R)-2-methylmalate dehydratase large subunit: leuC; 3-isopropylmalate/(R)-2-methylmalate dehydratase small subunit: leuD.
4) D-erythro-3-Methylmalate => 2-Oxobutanoate. 2-Oxobutanoate + CO2 + NADH + H+ <=> D-erythro-3-Methylmalate + NAD+ (R00994, EC 1.1.1.85). Catalysed by 3-isopropylmalate dehydrogenase: C1N74_07280.

## Cysteine biosynthesis, methionine => cysteine (module M00609, partly present)
1) L-Methionine => S-Adenosyl-L-methionine. Orthophosphate + Diphosphate + S-Adenosyl-L-methionine <=> ATP + L-Methionine + H2O (R00177, EC 2.5.1.6). Catalysed by S-adenosylmethionine synthetase: C1N74_08680.
2) S-Adenosyl-L-methionine => S-Adenosyl-L-homocysteine. Reaction R10404. No gene is listed for this step.
3) S-Adenosyl-L-homocysteine => S-Ribosyl-L-homocysteine. S-Adenosyl-L-homocysteine + H2O <=> S-Ribosyl-L-homocysteine + Adenine (R00194, EC 3.2.2.9). Catalysed by adenosylhomocysteine nucleosidase: C1N74_03710.
4) S-Ribosyl-L-homocysteine => L-Homocysteine. S-Ribosyl-L-homocysteine <=> (S)-4,5-Dihydroxypentane-2,3-dione + L-Homocysteine (R01291, EC 4.4.1.21). Catalysed by S-ribosylhomocysteine lyase: C1N74_03505.
5) L-Homocysteine => L-Cystathionine. Reaction R10305. No gene is listed for this step.
6) L-Cystathionine => L-Cysteine. Reaction R01001. No gene is listed for this step.

## Formaldehyde assimilation, ribulose monophosphate pathway (module M00345, partly present)
1) D-Ribulose 5-phosphate + Formaldehyde <=> D-arabino-Hex-3-ulose 6-phosphate. Reaction R05338. No gene is listed for this step.
2) D-arabino-Hex-3-ulose 6-phosphate <=> D-Fructose 6-phosphate. Reaction R05339. No gene is listed for this step.
3) D-Fructose 6-phosphate <=> D-Fructose 1,6-bisphosphate. ATP + D-Fructose 6-phosphate <=> ADP + D-Fructose 1,6-bisphosphate (R00756, EC 2.7.1.11). Catalysed by ATP-dependent phosphofructokinase / diphosphate-dependent phosphofructokinase: C1N74_11125.
4) D-Fructose 1,6-bisphosphate <=> D-Glyceraldehyde 3-phosphate. D-Fructose 1,6-bisphosphate <=> Glycerone phosphate + D-Glyceraldehyde 3-phosphate (R01068, EC 4.1.2.13). Catalysed by fructose-bisphosphate aldolase, class II: C1N74_09140.

## Further reactions
L-Threonine => 2-Oxobutanoate. L-Threonine <=> 2-Oxobutanoate + Ammonia (R00996, EC 4.3.1.19). Catalysed by threonine dehydratase: C1N74_09220.
L-Arginine => L-Ornithine + Urea. L-Arginine + H2O <=> L-Ornithine + Urea (R00551, EC 3.5.3.1). Catalysed by arginase: C1N74_11730.
O-Phospho-L-homoserine => L-Threonine. O-Phospho-L-homoserine + H2O <=> L-Threonine + Orthophosphate (R01466, EC 4.2.3.1). Catalysed by threonine synthase: C1N74_11110, C1N74_11495.
L-Arogenate => L-Phenylalanine. L-Arogenate <=> L-Phenylalanine + H2O + CO2 (R00691, EC 4.2.1.51). Catalysed by prephenate dehydratase: C1N74_03070.
L-Serine + L-Homocysteine => L-Cystathionine. L-Serine + L-Homocysteine <=> L-Cystathionine + H2O (R01290, EC 4.2.1.22). Catalysed by cystathionine beta-synthase: C1N74_03365.
D-Ribose 5-phosphate => 5-Phospho-alpha-D-ribose 1-diphosphate. ATP + D-Ribose 5-phosphate <=> AMP + 5-Phospho-alpha-D-ribose 1-diphosphate (R01049, EC 2.7.6.1). Catalysed by ribose-phosphate pyrophosphokinase: C1N74_09420.
Pyruvate => Oxaloacetate. ATP + Pyruvate + HCO3- <=> ADP + Orthophosphate + Oxaloacetate (R00344, EC 6.4.1.1). Catalysed by pyruvate carboxylase: C1N74_05720.
3-Methyl-2-oxobutanoic acid => alpha-Isopropylmalate. alpha-Isopropylmalate + CoA <=> Acetyl-CoA + 3-Methyl-2-oxobutanoic acid + H2O (R01213, EC 2.3.3.13). Catalysed by 2-isopropylmalate synthase: leuA (C1N74_08360), C1N74_10285.
alpha-Isopropylmalate => (2R,3S)-3-Isopropylmalate. (2R,3S)-3-Isopropylmalate <=> alpha-Isopropylmalate (R10170, EC 4.2.1.33). Catalysed by 3-isopropylmalate/(R)-2-methylmalate dehydratase large subunit: leuC; 3-isopropylmalate/(R)-2-methylmalate dehydratase small subunit: leuD.
(2R,3S)-3-Isopropylmalate => 4-Methyl-2-oxopentanoate. (2R,3S)-3-Isopropylmalate + NAD+ <=> 4-Methyl-2-oxopentanoate + CO2 + NADH + H+ (R10052, EC 1.1.1.85). Catalysed by 3-isopropylmalate dehydrogenase: C1N74_07280.
L-Aspartate <=> Oxaloacetate. L-Aspartate + 2-Oxoglutarate <=> Oxaloacetate + L-Glutamate (R00355, EC 2.6.1.1). Catalysed by aspartate aminotransferase: C1N74_04230.
L-Glutamate => L-Glutamine. ATP + L-Glutamate + Ammonia <=> ADP + Orthophosphate + L-Glutamine (R00253, EC 6.3.1.2). Catalysed by glutamine synthetase: glnA (C1N74_06435), glnA (C1N74_06505).
L-Glutamine => L-Glutamate. 2 L-Glutamate + NADP+ <=> L-Glutamine + 2-Oxoglutarate + NADPH + H+ (R00114, EC 1.4.1.13). Catalysed by glutamate synthase (NADPH) large chain: C1N74_08605; glutamate synthase (NADPH) small chain: gltD (C1N74_08600).
L-Threonine <=> Glycine. L-Threonine <=> Glycine + Acetaldehyde (R00751, EC 4.1.2.48). Catalysed by threonine aldolase: C1N74_14280.
Glycine <=> L-Serine. 5,10-Methylenetetrahydrofolate + Glycine + H2O <=> Tetrahydrofolate + L-Serine (R00945, EC 2.1.2.1). Catalysed by glycine hydroxymethyltransferase: C1N74_12590.
L-Serine => Pyruvate. L-Serine <=> Pyruvate + Ammonia (R00220, EC 4.3.1.17, 4.3.1.19). Catalysed by L-serine dehydratase: C1N74_03455; threonine dehydratase: C1N74_09220.
2-Oxoglutarate <=> L-Glutamate. L-Alanine + 2-Oxoglutarate <=> Pyruvate + L-Glutamate (R00258, EC 2.6.1.2). Catalysed by alanine-synthesizing transaminase: C1N74_11950.
(S)-1-Pyrroline-5-carboxylate => L-Proline. L-Proline + NAD+ <=> (S)-1-Pyrroline-5-carboxylate + NADH + H+ (R01248, EC 1.5.1.2). Catalysed by pyrroline-5-carboxylate reductase: C1N74_03745.
O-Phospho-L-serine => L-Cysteine. O-Phospho-L-serine + Hydrogen sulfide <=> L-Cysteine + Orthophosphate (R07274, EC 2.5.1.47). Catalysed by cysteine synthase: cysK.
L-Histidinol => L-Histidine. L-Histidinol + 2 NAD+ + H2O <=> L-Histidine + 2 NADH + 2 H+ (R01158, EC 1.1.1.23). Catalysed by histidinol dehydrogenase: hisD.
L-Leucine <=> 4-Methyl-2-oxopentanoate. L-Leucine + 2-Oxoglutarate <=> 4-Methyl-2-oxopentanoate + L-Glutamate (R01090, EC 2.6.1.42). Catalysed by branched-chain amino acid aminotransferase: C1N74_07285.

## Modules complete in this genome
Valine/isoleucine biosynthesis, pyruvate => valine / 2-oxobutanoate => isoleucine (M00019)
Serine biosynthesis, glycerate-3P => serine (M00020)
Cysteine biosynthesis, serine => cysteine (M00021)
Histidine biosynthesis, PRPP => histidine (M00026)
Ornithine biosynthesis, glutamate => ornithine (M00028)
Citrate cycle, first carbon oxidation, oxaloacetate => 2-oxoglutarate (M00010)
Glycolysis, core module involving three-carbon compounds (M00002)
PRPP biosynthesis, ribose-5P => PRPP (M00005)
Pentose phosphate pathway, non-oxidative phase, fructose-6P => ribose-5P (M00007)
Proline biosynthesis, glutamate => proline (M00015)
Lysine biosynthesis, succinyl-DAP pathway, aspartate => lysine (M00016)
Methionine biosynthesis, aspartate => homoserine => methionine (M00017)
Threonine biosynthesis, aspartate => homoserine => threonine (M00018)
Isoleucine biosynthesis, threonine => 2-oxobutanoate => isoleucine (M00570)
Leucine biosynthesis, 2-oxoisovalerate => 2-oxoisocaproate (M00432)
Arginine biosynthesis, ornithine => arginine (M00844)
